Pathway: Metabolic pathways - Sinorhizobium terangae (part 7 of 9)
KEGG pathway steg01100
Organism: Sinorhizobium terangae (Prokaryotes > Bacteria > Alphaproteobacteria > Sinorhizobium)
The steps and any description are KEGG's general ones. This genome's genes are matched to them by orthology.

## Further reactions
- D-Phenylalanine <=> Phenylpyruvate. D-Phenylalanine + H2O + Quinone <=> Phenylpyruvate + Ammonia + Hydroquinone (R01374, EC 1.4.5.1). Catalysed by D-amino-acid dehydrogenase: QA637_06865.
- Phenylpyruvate <=> 2-Hydroxyphenylacetate. Phenylpyruvate + Oxygen <=> 2-Hydroxyphenylacetate + CO2 (R01372, EC 1.13.11.27). Catalysed by 4-hydroxyphenylpyruvate dioxygenase: hppD.
- D-Phenylalanine <=> Phenylpyruvate. D-Phenylalanine + 2-Oxoglutarate <=> Phenylpyruvate + D-Glutamate (R01582, EC 2.6.1.21). Catalysed by D-alanine transaminase: QA637_05530.
- Benzene-1,2,4-triol <=> 2-Maleylacetate. Benzene-1,2,4-triol + Oxygen <=> 2-Maleylacetate (R03891, EC 1.13.11.37). Catalysed by hydroxyquinol 1,2-dioxygenase: QA637_22770.
- Benzene-1,2,4-triol <=> 3-Hydroxy-cis,cis-muconate. Benzene-1,2,4-triol + Oxygen <=> 3-Hydroxy-cis,cis-muconate (R04061, EC 1.13.11.37). Catalysed by hydroxyquinol 1,2-dioxygenase: QA637_22770.
- 3-Fumarylpyruvate <=> Fumarate + Pyruvate. 3-Fumarylpyruvate + H2O <=> Fumarate + Pyruvate (R01085, EC 3.7.1.20). Catalysed by fumarylpyruvate hydrolase: QA637_08125.
- L-Phenylalanine <=> N-Acetyl-L-phenylalanine. Acetyl-CoA + L-Phenylalanine <=> CoA + N-Acetyl-L-phenylalanine (R00693, EC 2.3.1.53). Catalysed by L-phenylalanine/L-methionine N-acetyltransferase: QA637_18675.
- L-Phenylalanine <=> 2-Phenylacetamide. L-Phenylalanine + Oxygen <=> 2-Phenylacetamide + CO2 (R00698, EC 1.11.1.21). Catalysed by catalase-peroxidase: katG (QA637_28165).
- L-Phenylalanine <=> Phenethylamine. L-Phenylalanine <=> Phenethylamine + CO2 (R00699, EC 4.1.1.28). Catalysed by aromatic-L-amino-acid/L-tryptophan decarboxylase: QA637_16770.
- L-Phenylalanine <=> L-Tyrosine. Tetrahydrobiopterin + L-Phenylalanine + Oxygen <=> Dihydrobiopterin + L-Tyrosine + H2O (R01795, EC 1.14.16.1). Catalysed by phenylalanine-4-hydroxylase: QA637_04345.
- Mandelonitrile <=> Prunasin. Prunasin + H2O <=> Mandelonitrile + D-Glucose (R02558, EC 3.2.1.21). Catalysed by beta-glucosidase: QA637_14650.
- Prunasin <=> Amygdalin. Prunasin + D-Glucose <=> Amygdalin + H2O (R02985, EC 3.2.1.21). Catalysed by beta-glucosidase: QA637_14650.
- Quercetin <=> Isoquercitrin. Isoquercitrin + H2O <=> Quercetin + beta-D-Glucose (R13065, EC 3.2.1.21). Catalysed by beta-glucosidase: QA637_14650.
- 4-Coumaryl alcohol <=> p-Hydroxyphenyl lignin (R04007, EC 1.11.1.21). Catalysed by catalase-peroxidase: katG.
- Coniferyl alcohol <=> Guaiacyl lignin (R02596, EC 1.11.1.21). Catalysed by catalase-peroxidase: katG.
- Sinapyl alcohol <=> Syringyl lignin (R03919, EC 1.11.1.21). Catalysed by catalase-peroxidase: katG.
- Itaconate <=> Itaconyl-CoA. ATP + Itaconate + CoA <=> ADP + Orthophosphate + Itaconyl-CoA (R02404, EC 6.2.1.5). Catalysed by succinyl-CoA synthetase alpha subunit: sucD; succinyl-CoA synthetase beta subunit: sucC.
- Glycerone phosphate <=> Methylglyoxal. Glycerone phosphate <=> Methylglyoxal + Orthophosphate (R01016, EC 4.2.3.3). Catalysed by methylglyoxal synthase: QA637_17510.
- 2-Deoxy-5-keto-D-gluconic acid 6-phosphate <=> 2-Deoxy-5-keto-D-gluconic acid. 2-Deoxy-5-keto-D-gluconic acid + ATP <=> 2-Deoxy-5-keto-D-gluconic acid 6-phosphate + ADP (R05661, EC 2.7.1.92). Catalysed by 5-dehydro-2-deoxygluconokinase: iolC (QA637_18630).
- D-Fructose 6-phosphate <=> D-Fructose 1,6-bisphosphate. Diphosphate + D-Fructose 6-phosphate <=> Orthophosphate + D-Fructose 1,6-bisphosphate (R00764, EC 2.7.1.90). Catalysed by diphosphate-dependent phosphofructokinase: QA637_11005.
- D-Ribulose 5-phosphate <=> D-Ribulose. ATP + D-Ribulose <=> ADP + D-Ribulose 5-phosphate (R01526, EC 2.7.1.16, 2.7.1.47). Catalysed by D-ribulokinase: QA637_12545, QA637_13030; ribulokinase: QA637_22550.
- D-Ribulose <=> Ribitol. Ribitol + NAD+ <=> D-Ribulose + NADH + H+ (R01895, EC 1.1.1.56). Catalysed by ribitol 2-dehydrogenase: QA637_13035.
- GTP <=> GMP. GTP + H2O <=> GMP + Diphosphate (R00426, EC 3.6.1.9). Catalysed by nucleoside triphosphate diphosphatase: mazG.
- GTP <=> Guanosine 3'-diphosphate 5'-triphosphate. ATP + GTP <=> AMP + Guanosine 3'-diphosphate 5'-triphosphate (R00429, EC 2.7.6.5). Catalysed by GTP diphosphokinase / guanosine-3',5'-bis(diphosphate) 3'-diphosphatase: QA637_03515.
- Guanosine 3'-diphosphate 5'-triphosphate <=> Guanosine 3',5'-bis(diphosphate). Guanosine 3'-diphosphate 5'-triphosphate + H2O <=> Guanosine 3',5'-bis(diphosphate) + Orthophosphate (R03409, EC 3.6.1.11, 3.6.1.40). Catalysed by exopolyphosphatase / guanosine-5'-triphosphate,3'-diphosphate pyrophosphatase: QA637_01820, ppx (QA637_04070).
- Guanosine 3',5'-bis(diphosphate) <=> GDP. Guanosine 3',5'-bis(diphosphate) + H2O <=> GDP + Diphosphate (R00336, EC 3.1.7.2). Catalysed by GTP diphosphokinase / guanosine-3',5'-bis(diphosphate) 3'-diphosphatase: QA637_03515.
- GDP <=> GTP. GTP + Pyruvate <=> GDP + Phosphoenolpyruvate (R00430, EC 2.7.1.40). Catalysed by pyruvate kinase: pyk.
- GTP <=> 3',5'-Cyclic GMP. GTP <=> 3',5'-Cyclic GMP + Diphosphate (R00434, EC 4.6.1.1). Catalysed by adenylate cyclase: QA637_00550, QA637_04085, QA637_08710, QA637_08725, QA637_09935, QA637_09965, QA637_10185, QA637_12610, QA637_13020, QA637_14025, QA637_14480, QA637_18080, QA637_19725, QA637_20890, QA637_22090, QA637_23415, QA637_26230, QA637_26765, QA637_27465.
- Guanine <=> GMP. GMP + Diphosphate <=> Guanine + 5-Phospho-alpha-D-ribose 1-diphosphate (R01229, EC 2.4.2.22, 2.4.2.8). Catalysed by hypoxanthine phosphoribosyltransferase: hpt (QA637_13460); xanthine phosphoribosyltransferase: gpt (QA637_06340).
- Xanthine <=> Xanthosine 5'-phosphate. Xanthosine 5'-phosphate + Diphosphate <=> Xanthine + 5-Phospho-alpha-D-ribose 1-diphosphate (R02142, EC 2.4.2.22, 2.4.2.8). Catalysed by hypoxanthine phosphoribosyltransferase: hpt; xanthine phosphoribosyltransferase: gpt.
- Xanthosine 5'-phosphate <=> Xanthosine. Xanthosine 5'-phosphate + H2O <=> Xanthosine + Orthophosphate (R02719, EC 3.1.3.5). Catalysed by 5'/3'-nucleotidase: surE; 5'-nucleotidase / UDP-sugar diphosphatase: QA637_14215.
- Xanthosine <=> Xanthine. Xanthosine + Orthophosphate <=> Xanthine + alpha-D-Ribose 1-phosphate (R02297, EC 2.4.2.1). Catalysed by purine-nucleoside phosphorylase: QA637_17365.
- dGTP <=> dGMP. dGTP + H2O <=> dGMP + Diphosphate (R01855, EC 3.6.1.-). Catalysed by XTP/dITP diphosphohydrolase: rdgB (QA637_00040).
- dGTP <=> Deoxyguanosine. dGTP + H2O <=> Deoxyguanosine + Triphosphate (R01856, EC 3.1.5.1). Catalysed by dGTPase: QA637_05815.
- Deoxyguanosine <=> dGMP. dGMP + H2O <=> Deoxyguanosine + Orthophosphate (R01968, EC 3.1.3.5, 3.1.3.89). Catalysed by 5'/3'-nucleotidase: surE; 5'-nucleotidase: QA637_03665; 5'-nucleotidase / UDP-sugar diphosphatase: QA637_14215.
- Deoxyguanosine <=> Guanine. Deoxyguanosine + Orthophosphate <=> Guanine + 2-Deoxy-D-ribose 1-phosphate (R01969, EC 2.4.2.1). Catalysed by purine-nucleoside phosphorylase: QA637_17365.
- Dihydrofolate <=> Folate. Dihydrofolate + NAD+ <=> Folate + NADH + H+ (R02235, EC 1.5.1.3). Catalysed by dihydrofolate reductase: QA637_10660.
- Folate <=> Tetrahydrofolate. Tetrahydrofolate + 2 NAD+ <=> Folate + 2 NADH + 2 H+ (R00937, EC 1.5.1.3). Catalysed by dihydrofolate reductase: QA637_10660.
- Tetrahydrofolate <=> 10-Formyltetrahydrofolate. 10-Formyltetrahydrofolate + H2O <=> Formate + Tetrahydrofolate (R00944, EC 3.5.1.10). Catalysed by formyltetrahydrofolate deformylase: purU (QA637_14880), purU (QA637_24525), purU (QA637_26000).
- Folinic acid <=> 5,10-Methenyltetrahydrofolate. ATP + Folinic acid + H+ <=> ADP + Orthophosphate + 5,10-Methenyltetrahydrofolate (R02301, EC 6.3.3.2). Catalysed by 5-formyltetrahydrofolate cyclo-ligase: QA637_13965, QA637_19540.
- Tetrahydrofolate <=> 10-Formyltetrahydrofolate. L-Methionyl-tRNA + 10-Formyltetrahydrofolate <=> Tetrahydrofolate + N-Formylmethionyl-tRNA (R03940, EC 2.1.2.9). Catalysed by methionyl-tRNA formyltransferase: fmt (QA637_00285).
- Tetrahydrofolate <=> 5,10-Methenyltetrahydrofolate. 5'-Phosphoribosylglycinamide + 5,10-Methenyltetrahydrofolate + H2O <=> 5'-Phosphoribosyl-N-formylglycinamide + Tetrahydrofolate (R04326, EC 2.1.2.2). Catalysed by phosphoribosylglycinamide formyltransferase 1: purN.
- Folate <=> Tetrahydrofolate. Tetrahydrofolate + 2 NADP+ <=> Folate + 2 NADPH + 2 H+ (R00940, EC 1.5.1.3). Catalysed by dihydrofolate reductase: QA637_10660.
- Dihydrofolate <=> Folate. Dihydrofolate + NADP+ <=> Folate + NADPH + H+ (R02236, EC 1.5.1.3). Catalysed by dihydrofolate reductase: QA637_10660.
- L-Methionine <=> Methanethiol. O-Acetyl-L-homoserine + Methanethiol <=> L-Methionine + Acetate (R00651, EC 2.5.1.49). Catalysed by O-acetylhomoserine (thiol)-lyase: QA637_04385.
- Methanethiol <=> Hydrogen sulfide. Methanethiol + Oxygen + H2O <=> Hydrogen sulfide + Formaldehyde + Hydrogen peroxide (R01851, EC 1.8.3.4). Catalysed by methanethiol oxidase: QA637_27390.
- Thiosulfate <=> Sulfite. Thiosulfate + Cyanide ion <=> Sulfite + Thiocyanate (R01931, EC 2.8.1.1). Catalysed by thiosulfate/3-mercaptopyruvate sulfurtransferase: sseA.
- AMP <=> Adenine. AMP + H2O <=> Adenine + D-Ribose 5-phosphate (R00182, EC 3.2.2.4). Catalysed by AMP nucleosidase: QA637_03415.
- Adenosine <=> Adenine. Adenosine + Orthophosphate <=> Adenine + alpha-D-Ribose 1-phosphate (R01561, EC 2.4.2.1). Catalysed by purine-nucleoside phosphorylase: QA637_17365; purine-nucleoside/S-methyl-5'-thioadenosine phosphorylase / adenosine deaminase: pgeF.
- AMP <=> Adenine. AMP + Diphosphate <=> Adenine + 5-Phospho-alpha-D-ribose 1-diphosphate (R00190, EC 2.4.2.7). Catalysed by adenine phosphoribosyltransferase: QA637_11830.
- ATP <=> AMP. ATP + H2O <=> AMP + Diphosphate (R00087, EC 3.6.1.9). Catalysed by nucleoside triphosphate diphosphatase: mazG.
- ATP <=> 3',5'-Cyclic AMP. ATP <=> 3',5'-Cyclic AMP + Diphosphate (R00089, EC 4.6.1.1). Catalysed by adenylate cyclase: QA637_00550, QA637_04085, QA637_08710, QA637_08725, QA637_09935, QA637_09965, QA637_10185, QA637_12610, QA637_13020, QA637_14025, QA637_14480, QA637_18080, QA637_19725, QA637_20890, QA637_22090, QA637_23415, QA637_26230, QA637_26765, QA637_27465.
- 3',5'-Cyclic AMP <=> AMP. 3',5'-Cyclic AMP + H2O <=> AMP (R00191, EC 3.1.4.53). Catalysed by 3',5'-cyclic-AMP phosphodiesterase: QA637_00520.
- dATP <=> dADP. dATP + Pyruvate <=> dADP + Phosphoenolpyruvate (R01138, EC 2.7.1.40). Catalysed by pyruvate kinase: pyk.
- dADP <=> dAMP. ATP + dAMP <=> ADP + dADP (R01547, EC 2.7.4.3). Catalysed by adenylate kinase: QA637_05055.
- dAMP <=> Deoxyadenosine. dAMP + H2O <=> Deoxyadenosine + Orthophosphate (R02088, EC 3.1.3.5, 3.1.3.89). Catalysed by 5'/3'-nucleotidase: surE; 5'-nucleotidase: QA637_03665; 5'-nucleotidase / UDP-sugar diphosphatase: QA637_14215.
- Deoxyadenosine <=> Deoxyinosine. Deoxyadenosine + H2O <=> Deoxyinosine + Ammonia (R02556, EC 3.5.4.4). Catalysed by adenosine deaminase: QA637_17385.
- Deoxyadenosine <=> Adenine. Deoxyadenosine + Orthophosphate <=> Adenine + 2-Deoxy-D-ribose 1-phosphate (R02557, EC 2.4.2.1). Catalysed by purine-nucleoside phosphorylase: QA637_17365.
- Methanesulfonic acid <=> Sulfite. Methanesulfonic acid + Reduced FMN + Oxygen <=> FMN + Sulfite + H2O + Formaldehyde (R10206, EC 1.14.14.34, 1.14.14.5). Catalysed by FMN reductase: msuE (QA637_20285).
- L-Methionine <=> Methanethiol. L-Methionine + H2O <=> Methanethiol + Ammonia + 2-Oxobutanoate (R00654, EC 4.4.1.11). Catalysed by methionine-gamma-lyase: QA637_11420.
- Cob(II)yrinate a,c diamide <=> Cob(I)yrinate a,c diamide. 2 Cob(II)yrinate a,c diamide + Reduced FMN <=> 2 Cob(I)yrinate a,c diamide + FMN + 2 H+ (R05218, EC 1.16.8.-). Catalysed by cob(II)yrinic acid a,c-diamide reductase: QA637_07370.
- Cob(I)yrinate a,c diamide <=> Adenosyl cobyrinate a,c diamide. Cob(I)yrinate a,c diamide + ATP <=> Adenosyl cobyrinate a,c diamide + Triphosphate (R05220, EC 2.5.1.17). Catalysed by cob(I)alamin adenosyltransferase: QA637_13405; cob(I)alamin adenosyltransferase: cobO.
- 1-(5'-Phosphoribosyl)-5-amino-4-imidazolecarboxamide <=> 5-Amino-4-imidazolecarboxyamide. 1-(5'-Phosphoribosyl)-5-amino-4-imidazolecarboxamide + Diphosphate <=> 5-Amino-4-imidazolecarboxyamide + 5-Phospho-alpha-D-ribose 1-diphosphate (R04378, EC 2.4.2.7). Catalysed by adenine phosphoribosyltransferase: QA637_11830.
- Hypoxanthine <=> Adenine. Adenine + H2O <=> Hypoxanthine + Ammonia (R01244, EC 3.5.4.2). Catalysed by adenine deaminase: ade (QA637_12025).
- Hypoxanthine <=> Deoxyinosine. Deoxyinosine + Orthophosphate <=> Hypoxanthine + 2-Deoxy-D-ribose 1-phosphate (R02748, EC 2.4.2.1). Catalysed by purine-nucleoside phosphorylase: QA637_17365.
- IMP <=> Hypoxanthine. IMP + Diphosphate <=> Hypoxanthine + 5-Phospho-alpha-D-ribose 1-diphosphate (R01132, EC 2.4.2.8). Catalysed by hypoxanthine phosphoribosyltransferase: hpt.
- Dimethylallyl diphosphate <=> tRNA containing 6-isopentenyladenosine. Dimethylallyl diphosphate + tRNA adenine <=> Diphosphate + tRNA containing 6-isopentenyladenosine (R01122, EC 2.5.1.75). Catalysed by tRNA dimethylallyltransferase: miaA (QA637_10620).
- 3-Methyl-2-oxobutanoic acid <=> [Dihydrolipoyllysine-residue (2-methylpropanoyl)transferase] S-(2-methylpropanoyl)dihydrolipoyllysine. 3-Methyl-2-oxobutanoic acid + Enzyme N6-(lipoyl)lysine <=> [Dihydrolipoyllysine-residue (2-methylpropanoyl)transferase] S-(2-methylpropanoyl)dihydrolipoyllysine + CO2 (R01701, EC 1.2.4.4). Catalysed by 2-oxoisovalerate dehydrogenase E1 component subunit alpha: QA637_14855; 2-oxoisovalerate dehydrogenase E1 component subunit beta: QA637_14860.
- 2-Oxobutanoate <=> 2-(alpha-Hydroxypropyl)thiamine diphosphate. 2-Oxobutanoate + Thiamin diphosphate <=> 2-(alpha-Hydroxypropyl)thiamine diphosphate + CO2 (R10996, EC 1.2.4.4). Catalysed by 2-oxoisovalerate dehydrogenase E1 component subunit alpha: QA637_14855; 2-oxoisovalerate dehydrogenase E1 component subunit beta: QA637_14860.
- 2-(alpha-Hydroxypropyl)thiamine diphosphate <=> Enzyme N6-(S-propyldihydrolipoyl)lysine. 2-(alpha-Hydroxypropyl)thiamine diphosphate + Enzyme N6-(lipoyl)lysine <=> Enzyme N6-(S-propyldihydrolipoyl)lysine + Thiamin diphosphate (R10997, EC 1.2.4.4). Catalysed by 2-oxoisovalerate dehydrogenase E1 component subunit alpha: QA637_14855; 2-oxoisovalerate dehydrogenase E1 component subunit beta: QA637_14860.
- (S)-3-Methyl-2-oxopentanoic acid <=> [Dihydrolipoyllysine-residue (2-methylpropanoyl)transferase] S-(2-methylbutanoyl)dihydrolipoyllysine. (S)-3-Methyl-2-oxopentanoic acid + Enzyme N6-(lipoyl)lysine <=> [Dihydrolipoyllysine-residue (2-methylpropanoyl)transferase] S-(2-methylbutanoyl)dihydrolipoyllysine + CO2 (R04225, EC 1.2.4.4). Catalysed by 2-oxoisovalerate dehydrogenase E1 component subunit alpha: QA637_14855; 2-oxoisovalerate dehydrogenase E1 component subunit beta: QA637_14860.
- (S)-2-Methylbutanoyl-CoA <=> [Dihydrolipoyllysine-residue (2-methylpropanoyl)transferase] S-(2-methylbutanoyl)dihydrolipoyllysine. (S)-2-Methylbutanoyl-CoA + Enzyme N6-(dihydrolipoyl)lysine <=> CoA + [Dihydrolipoyllysine-residue (2-methylpropanoyl)transferase] S-(2-methylbutanoyl)dihydrolipoyllysine (R03174, EC 2.3.1.168). Catalysed by 2-oxoisovalerate dehydrogenase E2 component (dihydrolipoyl transacylase): QA637_14865.
- alpha-D-Glucose <=> D-Fructose (R00878, EC 5.3.1.5). Catalysed by xylose isomerase: xylA (QA637_14665).
- D-Fructose <=> D-Fructose 6-phosphate. ATP + D-Fructose <=> ADP + D-Fructose 6-phosphate (R00760, EC 2.7.1.4). Catalysed by fructokinase: QA637_00605, QA637_15180.
- D-Fructose 1-phosphate <=> Glycerone phosphate. D-Fructose 1-phosphate <=> Glycerone phosphate + D-Glyceraldehyde (R02568, EC 4.1.2.13). Catalysed by fructose-bisphosphate aldolase, class I: QA637_14015; fructose-bisphosphate aldolase, class II: fba.
- D-Mannose <=> D-Mannose 6-phosphate. Protein N(pi)-phospho-L-histidine + D-Mannose <=> Protein histidine + D-Mannose 6-phosphate (R02630, EC 2.7.1.191). Catalysed by mannose PTS system EIIA component: QA637_16910.
- alpha-D-Glucose <=> beta-D-Glucose (R01602, EC 5.1.3.3). Catalysed by aldose 1-epimerase: QA637_15915, QA637_26755, QA637_27015.
- beta-D-Glucose <=> beta-D-Glucose 6-phosphate. ATP + beta-D-Glucose <=> ADP + beta-D-Glucose 6-phosphate (R01600, EC 2.7.1.2). Catalysed by glucokinase: QA637_17515.
- CTP <=> CMP. CTP + H2O <=> CMP + Diphosphate (R00515, EC 3.6.1.9, 3.6.1.-). Catalysed by nucleoside triphosphate diphosphatase: mazG; nucleoside triphosphate pyrophosphatase: QA637_01100, QA637_16710.
- CMP <=> Cytidine. CMP + H2O <=> Cytidine + Orthophosphate (R00511, EC 3.1.3.5). Catalysed by 5'/3'-nucleotidase: surE; 5'-nucleotidase / UDP-sugar diphosphatase: QA637_14215.
- Cytidine <=> Uridine. Cytidine + H2O <=> Uridine + Ammonia (R01878, EC 3.5.4.5). Catalysed by cytidine deaminase: QA637_17360.
- Uracil <=> Cytosine. Cytosine + H2O <=> Uracil + Ammonia (R00974, EC 3.5.4.1). Catalysed by cytosine/creatinine deaminase: QA637_23620.
- Uracil <=> Pseudouridine 5'-phosphate. Uracil + D-Ribose 5-phosphate <=> Pseudouridine 5'-phosphate + H2O (R01055, EC 4.2.1.70). Catalysed by pseudouridylate synthase: QA637_07585.
- CDP <=> CMP. ATP + CMP <=> ADP + CDP (R00512, EC 2.7.4.25). Catalysed by CMP/dCMP kinase: cmk (QA637_18010).
- dCTP <=> dUTP. dCTP + H2O <=> dUTP + Ammonia (R02325, EC 3.5.4.13). Catalysed by dCTP deaminase: QA637_00735.
- dUDP <=> dUMP. ATP + dUMP <=> ADP + dUDP (R02098, EC 2.7.4.9). Catalysed by dTMP kinase: tmk.
- L-Lysine <=> (3S)-3,6-Diaminohexanoate (R00461, EC 5.4.3.2). Catalysed by lysine 2,3-aminomutase: QA637_18185.
- D-Lysine <=> 6-Amino-2-oxohexanoate. D-Lysine + 2-Oxo acid <=> 6-Amino-2-oxohexanoate + D-Amino acid (R02851, EC 2.6.1.21). Catalysed by D-alanine transaminase: QA637_05530.
- L-Serine <=> Dehydroalanine. L-Serine <=> Dehydroalanine + H2O (R00590, EC 4.3.1.17). Catalysed by L-serine dehydratase: QA637_05230.
- L-Serine <=> 5,10-Methylenetetrahydromethanopterin. L-Serine + 5,6,7,8-Tetrahydromethanopterin <=> 5,10-Methylenetetrahydromethanopterin + Glycine + H2O (R09099, EC 2.1.2.1). Catalysed by glycine hydroxymethyltransferase: glyA.
- D-Glycerate <=> 2-Hydroxy-3-oxopropanoate. D-Glycerate + NAD+ <=> 2-Hydroxy-3-oxopropanoate + NADH + H+ (R01745, EC 1.1.1.60). Catalysed by 2-hydroxy-3-oxopropionate reductase: QA637_24785, QA637_28360.
- D-Glycerate <=> 2-Hydroxy-3-oxopropanoate. D-Glycerate + NADP+ <=> 2-Hydroxy-3-oxopropanoate + NADPH + H+ (R01747, EC 1.1.1.60). Catalysed by 2-hydroxy-3-oxopropionate reductase: QA637_24785, QA637_28360.
- N-Acetyl-D-glucosamine <=> N-Acetyl-alpha-D-glucosamine 1-phosphate. N-Acetyl-D-glucosamine + ATP <=> N-Acetyl-alpha-D-glucosamine 1-phosphate + ADP (R08968, EC 2.7.1.162, 2.7.1.-). Catalysed by N-acetylmuramate 1-kinase: tsaE.
- Chitobiose <=> N-Acetyl-D-glucosamine. Chitobiose + H2O <=> 2 N-Acetyl-D-glucosamine (R00022, EC 3.2.1.52). Catalysed by beta-N-acetylhexosaminidase: nagZ (QA637_05830); hexosaminidase: QA637_24490.
- Uroporphyrinogen I <=> Coproporphyrinogen I. Uroporphyrinogen I <=> Coproporphyrinogen I + 4 CO2 (R04972, EC 4.1.1.37). Catalysed by uroporphyrinogen decarboxylase: hemE.
- Heme <=> Heme O. Heme + H2O + trans,trans-Farnesyl diphosphate <=> Heme O + Diphosphate (R07411, EC 2.5.1.141). Catalysed by heme o synthase: QA637_02620.
- Heme O <=> Heme A. Heme O + H2O + 2 Acceptor <=> Heme A + 2 Reduced acceptor (R07412, EC 1.17.99.9). Catalysed by heme a synthase: QA637_04330.
- Hydroxyproline <=> L-1-Pyrroline-3-hydroxy-5-carboxylate. Hydroxyproline + NAD+ <=> L-1-Pyrroline-3-hydroxy-5-carboxylate + NADH + H+ (R03291, EC 1.5.1.2). Catalysed by pyrroline-5-carboxylate reductase: proC, QA637_28205.
- Hydroxyproline <=> L-1-Pyrroline-3-hydroxy-5-carboxylate. Hydroxyproline + NADP+ <=> L-1-Pyrroline-3-hydroxy-5-carboxylate + NADPH + H+ (R03293, EC 1.5.1.2). Catalysed by pyrroline-5-carboxylate reductase: proC, QA637_28205.
- alpha-D-Ribose 1-phosphate <=> D-Ribose 5-phosphate (R01057, EC 5.4.2.2, 5.4.2.7). Catalysed by phosphoglucomutase: QA637_14420; phosphopentomutase: QA637_17390.
- UMP <=> UTP. UTP + H2O <=> UMP + Diphosphate (R00662, EC 3.6.1.9, 3.6.1.-). Catalysed by nucleoside triphosphate diphosphatase: mazG; nucleoside triphosphate pyrophosphatase: QA637_01100, QA637_16710.
- UMP <=> Uridine. UMP + H2O <=> Uridine + Orthophosphate (R00963, EC 3.1.3.5). Catalysed by 5'/3'-nucleotidase: surE; 5'-nucleotidase / UDP-sugar diphosphatase: QA637_14215.
- UMP <=> Uracil. UMP + Diphosphate <=> Uracil + 5-Phospho-alpha-D-ribose 1-diphosphate (R00966, EC 2.4.2.9). Catalysed by uracil phosphoribosyltransferase: upp (QA637_17380).
- Thiamin diphosphate <=> Thiamin triphosphate. Thiamin diphosphate + ADP <=> Thiamin triphosphate + AMP (R11319, EC 2.7.4.3). Catalysed by adenylate kinase: QA637_05055.
- Inositol 1-phosphate <=> myo-Inositol. Inositol 1-phosphate + H2O <=> myo-Inositol + Orthophosphate (R01185, EC 3.1.3.25). Catalysed by myo-inositol-1(or 4)-monophosphatase: QA637_02060, QA637_14080.
- myo-Inositol <=> 2,4,6/3,5-Pentahydroxycyclohexanone. myo-Inositol + NAD+ <=> 2,4,6/3,5-Pentahydroxycyclohexanone + NADH + H+ (R01183, EC 1.1.1.18). Catalysed by myo-inositol 2-dehydrogenase / D-chiro-inositol 1-dehydrogenase: iolG (QA637_12275).
- 2,4,6/3,5-Pentahydroxycyclohexanone <=> 3D-3,5/4-Trihydroxycyclohexane-1,2-dione. 2,4,6/3,5-Pentahydroxycyclohexanone <=> 3D-3,5/4-Trihydroxycyclohexane-1,2-dione + H2O (R02782, EC 4.2.1.44). Catalysed by inosose dehydratase: iolE (QA637_18620).
- 3D-3,5/4-Trihydroxycyclohexane-1,2-dione <=> 5-Deoxy-D-glucuronate. 3D-3,5/4-Trihydroxycyclohexane-1,2-dione + H2O <=> 5-Deoxy-D-glucuronate (R08603, EC 3.7.1.22). Catalysed by 3D-(3,5/4)-trihydroxycyclohexane-1,2-dione acylhydrolase (decyclizing): iolD (QA637_18625).
- 5-Deoxy-D-glucuronate <=> 2-Deoxy-5-keto-D-gluconic acid (R08503, EC 5.3.1.30). Catalysed by 5-deoxy-glucuronate isomerase: iolB (QA637_18615).
- Menaquinone <=> Menaquinol. Menaquinone + H+ + NADH <=> Menaquinol + NAD+ (R02964, EC 1.6.5.2). Catalysed by NAD(P)H dehydrogenase (quinone): QA637_26930; NAD(P)H dehydrogenase (quinone): wrbA (QA637_06350); NAD(P)H dehydrogenase (quinone): QA637_10395.
- 4-Hydroxybenzoate <=> 3,4-Dihydroxybenzoate. 4-Hydroxybenzoate + Oxygen + NADPH + H+ <=> 3,4-Dihydroxybenzoate + NADP+ + H2O (R01298, EC 1.14.13.2). Catalysed by p-hydroxybenzoate 3-monooxygenase: pobA (QA637_19770).
- 2-Polyprenyl-6-methoxyphenol <=> 2-Polyprenyl-6-methoxy-1,4-benzoquinone. 2-Polyprenyl-6-methoxyphenol + Oxygen <=> 2-Polyprenyl-6-methoxy-1,4-benzoquinone + H2O (R08773, EC 1.14.13.-). Catalysed by 2-octaprenyl-6-methoxyphenol hydroxylase: QA637_06190, QA637_15960.
- 2-Polyprenyl-6-methoxy-1,4-benzoquinone <=> 2-Polyprenyl-3-methyl-6-methoxy-1,4-benzoquinone. 2-Polyprenyl-6-methoxy-1,4-benzoquinone + S-Adenosyl-L-methionine <=> 2-Polyprenyl-3-methyl-6-methoxy-1,4-benzoquinone + S-Adenosyl-L-homocysteine (R08774). Catalysed by demethylmenaquinone methyltransferase / 2-methoxy-6-polyprenyl-1,4-benzoquinol methylase: ubiE.
- Links Ubiquinol and Ubiquinone. 2 Ubiquinol + Oxygen + 4 H+ <=> 2 Ubiquinone + 2 H2O + 4 H+ (R11325, EC 7.1.1.7). Catalysed by cytochrome bd ubiquinol oxidase subunit I: QA637_00920; cytochrome bd ubiquinol oxidase subunit II: cydB (QA637_00915).
- meso-2,6-Diaminoheptanedioate <=> UDP-N-acetylmuramoyl-L-alanyl-gamma-D-glutamyl-meso-2,6-diaminopimelate. ATP + UDP-N-acetylmuramoyl-L-alanyl-D-glutamate + meso-2,6-Diaminoheptanedioate <=> ADP + Orthophosphate + UDP-N-acetylmuramoyl-L-alanyl-gamma-D-glutamyl-meso-2,6-diaminopimelate (R02788, EC 6.3.2.13). Catalysed by UDP-N-acetylmuramoyl-L-alanyl-D-glutamate--2,6-diaminopimelate ligase: QA637_10955.
- UDP-N-acetylmuramoyl-L-alanyl-gamma-D-glutamyl-meso-2,6-diaminopimelate <=> UDP-N-acetylmuramoyl-L-alanyl-D-glutamyl-6-carboxy-L-lysyl-D-alanyl-D-alanine. ATP + UDP-N-acetylmuramoyl-L-alanyl-gamma-D-glutamyl-meso-2,6-diaminopimelate + D-Alanyl-D-alanine <=> ADP + Orthophosphate + UDP-N-acetylmuramoyl-L-alanyl-D-glutamyl-6-carboxy-L-lysyl-D-alanyl-D-alanine (R04617, EC 6.3.2.10). Catalysed by UDP-N-acetylmuramoyl-tripeptide--D-alanyl-D-alanine ligase: QA637_10950.
- UDP-N-acetylmuramoyl-L-alanyl-D-glutamyl-6-carboxy-L-lysyl-D-alanyl-D-alanine <=> Undecaprenyl-diphospho-N-acetylmuramoyl-L-alanyl-D-glutamyl-meso-2,6-diaminopimeloyl-D-alanyl-D-alanine. UDP-N-acetylmuramoyl-L-alanyl-D-glutamyl-6-carboxy-L-lysyl-D-alanyl-D-alanine + di-trans,poly-cis-Undecaprenyl phosphate <=> UMP + Undecaprenyl-diphospho-N-acetylmuramoyl-L-alanyl-D-glutamyl-meso-2,6-diaminopimeloyl-D-alanyl-D-alanine (R05630, EC 2.7.8.13). Catalysed by phospho-N-acetylmuramoyl-pentapeptide-transferase: mraY (QA637_10945).
- Undecaprenyl-diphospho-N-acetylmuramoyl-L-alanyl-D-glutamyl-meso-2,6-diaminopimeloyl-D-alanyl-D-alanine <=> Undecaprenyl-diphospho-N-acetylmuramoyl-(N-acetylglucosamine)-L-alanyl-D-glutamyl-meso-2,6-diaminopimeloyl-D-alanyl-D-alanine. Undecaprenyl-diphospho-N-acetylmuramoyl-L-alanyl-D-glutamyl-meso-2,6-diaminopimeloyl-D-alanyl-D-alanine + UDP-N-acetyl-alpha-D-glucosamine <=> Undecaprenyl-diphospho-N-acetylmuramoyl-(N-acetylglucosamine)-L-alanyl-D-glutamyl-meso-2,6-diaminopimeloyl-D-alanyl-D-alanine + UDP (R05032, EC 2.4.1.227). Catalysed by UDP-N-acetylglucosamine--N-acetylmuramyl-(pentapeptide) pyrophosphoryl-undecaprenol N-acetylglucosamine transferase: murG (QA637_10930).
- UDP-glucose <=> D-Glucose 1-phosphate. UDP-glucose + H2O <=> UMP + D-Glucose 1-phosphate (R00287, EC 3.6.1.9). Catalysed by nucleoside triphosphate diphosphatase: mazG.
- Sucrose <=> D-Glucose + D-Fructose. Sucrose + H2O <=> D-Fructose + D-Glucose (R00801, EC 3.2.1.20, 3.2.1.26). Catalysed by alpha-glucosidase: QA637_01535, QA637_12030; beta-fructofuranosidase: QA637_22135, QA637_29015.
- D-Glucose + ADP-glucose <=> alpha,alpha-Trehalose. ADP-glucose + D-Glucose <=> alpha,alpha-Trehalose + ADP (R08946, EC 2.4.1.245). Catalysed by trehalose synthase: QA637_29145.
- UDP-glucose <=> alpha,alpha'-Trehalose 6-phosphate. UDP-glucose + alpha-D-Glucose 6-phosphate <=> UDP + alpha,alpha'-Trehalose 6-phosphate (R02737, EC 2.4.1.15). Catalysed by trehalose 6-phosphate synthase: otsA (QA637_26030).
- alpha,alpha'-Trehalose 6-phosphate <=> alpha,alpha-Trehalose. alpha,alpha'-Trehalose 6-phosphate + H2O <=> alpha,alpha-Trehalose + Orthophosphate (R02778, EC 3.1.3.12). Catalysed by trehalose 6-phosphate phosphatase: otsB (QA637_26035).
- Cellobiose <=> D-Glucose. Cellobiose + H2O <=> 2 D-Glucose (R00306, EC 3.2.1.21). Catalysed by beta-glucosidase: QA637_14650.
- Cellodextrin <=> Cellobiose. Cellodextrin + (n-2) H2O <=> (n-2) D-Glucose + Cellobiose (R02887, EC 3.2.1.21). Catalysed by beta-glucosidase: QA637_14650.
- beta-D-Glucoside <=> D-Glucose. beta-D-Glucoside + H2O <=> D-Glucose + ROH (R03527, EC 3.2.1.21). Catalysed by beta-glucosidase: QA637_14650.
- UDP-glucose <=> alpha,alpha-Trehalose. UDP-glucose + D-Glucose <=> alpha,alpha-Trehalose + UDP (R11306, EC 2.4.1.245). Catalysed by trehalose synthase: QA637_29145.
- D-Glucuronolactone <=> D-Glucarate. D-Glucuronolactone + NAD+ + 2 H2O <=> D-Glucarate + NADH + H+ (R02957, EC 1.2.1.3). Catalysed by aldehyde dehydrogenase (NAD+): QA637_12895, QA637_24710, QA637_25485.
- 2,5-Dioxopentanoate <=> 2-Oxoglutarate. 2,5-Dioxopentanoate + NAD+ + H2O <=> 2-Oxoglutarate + NADH + H+ (R11768, EC 1.2.1.-). Catalysed by alpha-ketoglutaric semialdehyde dehydrogenase: QA637_12235.
- L-Arabinonate <=> 2-Dehydro-3-deoxy-L-arabinonate. L-Arabinonate <=> 2-Dehydro-3-deoxy-L-arabinonate + H2O (R02522, EC 4.2.1.25). Catalysed by L-arabonate dehydrase: araD (QA637_12230).
- O-Succinyl-L-homoserine <=> 2-Oxobutanoate. O-Succinyl-L-homoserine + H2O <=> 2-Oxobutanoate + Succinate + Ammonia (R00999, EC 2.5.1.48). Catalysed by cystathionine gamma-synthase: metB.
- O-Succinyl-L-homoserine <=> L-Homocysteine. O-Succinyl-L-homoserine + Hydrogen sulfide <=> L-Homocysteine + Succinate (R01288, EC 2.5.1.48, 2.5.1.-). Catalysed by cystathionine gamma-synthase: metB; O-succinylhomoserine sulfhydrylase: QA637_00730.
- Toluate <=> cis-1,2-Dihydroxy-4-methylcyclohexa-3,5-diene-1-carboxylate. Toluate + Oxygen + NADPH + H+ <=> cis-1,2-Dihydroxy-4-methylcyclohexa-3,5-diene-1-carboxylate + NADP+ (R05291, EC 1.14.12.-). Catalysed by benzoate/toluate 1,2-dioxygenase subunit alpha: QA637_26200; benzoate/toluate 1,2-dioxygenase subunit beta: benB; benzoate/toluate 1,2-dioxygenase reductase component: benC.
- cis-1,2-Dihydroxy-4-methylcyclohexa-3,5-diene-1-carboxylate <=> 4-Methylcatechol. cis-1,2-Dihydroxy-4-methylcyclohexa-3,5-diene-1-carboxylate + NADP+ <=> 4-Methylcatechol + CO2 + NADPH + H+ (R05293, EC 1.3.1.67). Catalysed by dihydroxycyclohexadiene carboxylate dehydrogenase: benD.
- Indole-3-acetaldehyde <=> Indole-3-acetate. Indole-3-acetaldehyde + NAD+ + H2O <=> Indole-3-acetate + NADH + H+ (R02678, EC 1.2.1.3). Catalysed by aldehyde dehydrogenase (NAD+): QA637_12895, QA637_24710, QA637_25485.
- (Indol-3-yl)acetamide <=> Indole-3-acetate. (Indol-3-yl)acetamide + H2O <=> Indole-3-acetate + Ammonia (R03096, EC 3.5.1.-). Catalysed by indoleacetamide hydrolase: QA637_09625.
- (Indol-3-yl)acetamide <=> 3-Indoleacetonitrile. (Indol-3-yl)acetamide <=> 3-Indoleacetonitrile + H2O (R04020, EC 4.2.1.84). Catalysed by nitrile hydratase subunit alpha: nthA (QA637_10545); nitrile hydratase subunit beta: nthB (QA637_10540).
- 3-Indoleacetonitrile <=> Indole-3-acetate. 3-Indoleacetonitrile + 2 H2O <=> Indole-3-acetate + Ammonia (R03093, EC 3.5.5.1). Catalysed by nitrilase: QA637_23850.
- 3-Oxoadipate <=> 2-Maleylacetate. 3-Oxoadipate + NAD+ <=> 2-Maleylacetate + NADH + H+ (R02988, EC 1.3.1.32). Catalysed by maleylacetate reductase: QA637_22735.
- 3-Oxoadipate <=> 2-Maleylacetate. 3-Oxoadipate + NADP+ <=> 2-Maleylacetate + NADPH + H+ (R02989, EC 1.3.1.32). Catalysed by maleylacetate reductase: QA637_22735.
- Formylanthranilate <=> Anthranilate. Formylanthranilate + H2O <=> Formate + Anthranilate (R00988, EC 3.5.1.9). Catalysed by arylformamidase: QA637_22575.
- 3-Hydroxyanthranilate <=> Cinnavalininate. 2 3-Hydroxyanthranilate + 4 Oxygen <=> Cinnavalininate + 2 Superoxide + 2 Hydrogen peroxide + 2 H+ (R02670, EC 1.11.1.21, 1.11.1.6). Catalysed by catalase: QA637_27860; catalase-peroxidase: katG.
- Nicotinate D-ribonucleotide <=> Nicotinate. Nicotinate D-ribonucleotide + Diphosphate + ADP + Orthophosphate <=> Nicotinate + 5-Phospho-alpha-D-ribose 1-diphosphate + ATP + H2O + H+ (R01724, EC 6.3.4.21). Catalysed by nicotinate phosphoribosyltransferase: pncB (QA637_01030).
- Nicotinate <=> Nicotinamide. Nicotinamide + H2O <=> Nicotinate + Ammonia (R01268, EC 3.5.1.19). Catalysed by nicotinamidase/pyrazinamidase: pncA (QA637_01025).
- Nicotinate D-ribonucleotide <=> Deamino-NAD+. Deamino-NAD+ + H2O <=> AMP + Nicotinate D-ribonucleotide (R03004, EC 3.6.1.22, 3.6.1.9). Catalysed by NAD+ diphosphatase: nudC (QA637_17860); nucleoside triphosphate diphosphatase: mazG.
- Nicotinate D-ribonucleotide <=> Nicotinate D-ribonucleoside. Nicotinate D-ribonucleotide + H2O <=> Nicotinate D-ribonucleoside + Orthophosphate (R03346, EC 3.1.3.5). Catalysed by 5'/3'-nucleotidase: surE; 5'-nucleotidase / UDP-sugar diphosphatase: QA637_14215.
- Nicotinate D-ribonucleoside <=> Nicotinate. Nicotinate D-ribonucleoside + Orthophosphate <=> Nicotinate + alpha-D-Ribose 1-phosphate + H+ (R02295, EC 2.4.2.1). Catalysed by purine-nucleoside phosphorylase: QA637_17365.
- NAD+ <=> NADP+. ATP + NAD+ <=> ADP + NADP+ (R00104, EC 2.7.1.23). Catalysed by NAD+ kinase: QA637_04820.
